purine ribonucleosides degradation in an organism or community that the file does not name
Subsystem of C_beijerinckii_791 (DriesClose/Validation-PaRMMoSaHN), a genome-scale metabolic model of an organism or community that the file does not name. It holds 16 reactions and 6 genes.

reaction | equation | compartment | EC | gene rule | PMID
rxn01137_c0: Adenosine aminohydrolase | H2O + H+ + Adenosine => NH3 + Inosine | cytosol | 3.5.4.4 | HFBJIN_06340 | -
rxn01358_c0: inosine:phosphate alpha-D-ribosyltransferase | Phosphate + Inosine <=> Ribose 1-phosphate + HYXN | cytosol | 2.4.2.1 | HFBJIN_09265 or HFBJIN_16220 or HFBJIN_21045 | -
rxn01985_c0: Deoxyinosine:orthophosphate ribosyltransferase | Phosphate + Deoxyinosine <=> HYXN + deoxyribose-1-phosphate | cytosol | 2.4.2.1 | HFBJIN_09265 or HFBJIN_16220 or HFBJIN_21045 | -
rxn01446_c0: Deoxyguanosine:orthophosphate ribosyltransferase | Phosphate + Deoxyguanosine <=> Guanine + deoxyribose-1-phosphate | cytosol | 2.4.2.1 | HFBJIN_09265 or HFBJIN_16220 or HFBJIN_21045 | -
rxn01548_c0: guanosine:phosphate alpha-D-ribosyltransferase | Phosphate + Guanosine <=> Ribose 1-phosphate + Guanine | cytosol | 2.4.2.1 | HFBJIN_09265 or HFBJIN_16220 or HFBJIN_21045 | -
rxn00778_c0: D-Ribose 1,5-phosphomutase | Ribose 1-phosphate <=> ribose-5-phosphate | cytosol | 5.4.2.7, 2.7.5.6 | HFBJIN_05355 or HFBJIN_16230 | -
rxn01138_c0: Adenosine:phosphate alpha-D-ribosyltransferase | Phosphate + Adenosine <=> Adenine + Ribose 1-phosphate | cytosol | 2.4.2.1 | HFBJIN_09265 or HFBJIN_16220 or HFBJIN_21045 | -
rxn01859_c0: Deoxyadenosine:orthophosphate ribosyltransferase | Phosphate + Deoxyadenosine <=> Adenine + deoxyribose-1-phosphate | cytosol | 2.4.2.1 | HFBJIN_09265 or HFBJIN_16220 or HFBJIN_21045 | -
rxn01799_c0: deoxyuridine:orthophosphate 2-deoxy-D-ribosyltransferase | Phosphate + Deoxyuridine <=> Uracil + deoxyribose-1-phosphate | cytosol | 2.4.2.1 | HFBJIN_09265 or HFBJIN_16220 or HFBJIN_21045 | -
rxn01986_c0: 2-Deoxy-D-ribose 1-phosphate 1,5-phosphomutase | deoxyribose-1-phosphate <=> deoxyribose-5-phosphate | cytosol | 5.4.2.7, 2.7.5.6 | HFBJIN_16230 | -
rxn01684_c0: purine-nucleoside:phosphate ribosyltransferase | Phosphate + Nebularine <=> Ribose 1-phosphate + Purine | cytosol | 2.4.2.1 | HFBJIN_09265 or HFBJIN_16220 or HFBJIN_21045 | -
rxn15115_c0: D-Ribose 1,5-phosphomutase | Ribose 1-phosphate <=> alpha-D-Ribose 5-phosphate | cytosol | 5.4.2.7, 2.7.5.6 | HFBJIN_05355 or HFBJIN_16230 | -
rxn01646_c0: N-Ribosylnicotinamide:orthophosphate ribosyltransferase | Phosphate + N-Ribosylnicotinamide => H+ + Ribose 1-phosphate + Nicotinamide | cytosol | 2.4.2.1 | HFBJIN_09265 or HFBJIN_16220 or HFBJIN_21045 | -
rxn01647_c0: Nicotinate D-ribonucleoside:orthophosphate ribosyltransferase | Phosphate + Nicotinate D-ribonucleoside => H+ + Ribose 1-phosphate + Niacin | cytosol | 2.4.2.1 | HFBJIN_09265 or HFBJIN_16220 or HFBJIN_21045 | -
rxn01649_c0: Xanthosine:orthophosphate ribosyltransferase | Phosphate + Xanthosine => Ribose 1-phosphate + XAN | cytosol | 2.4.2.1 | HFBJIN_09265 or HFBJIN_16220 or HFBJIN_21045 | -
rxn01858_c0: Deoxyadenosine aminohydrolase | H2O + H+ + Deoxyadenosine => NH3 + Deoxyinosine | cytosol | 3.5.4.4 | HFBJIN_06340 | -